Pantothenate and CoA biosynthesis in Latilactobacillus curvatus
Subsystem of Latilactobacillus_curvatus_ELA204033__testmultiplegenomes.RAST.fbamodel (TheMEMOLab/SalmonMicrobialGenomeAtlas_SMGA), a genome-scale metabolic model of Latilactobacillus curvatus. It holds 9 reactions and 6 genes.
The model file names no subsystems; reactions are grouped by the subsystem or pathway that their identifiers have in BiGG, VMH, KEGG or MetaCyc, so a group may be only a fragment of its pathway.

1. CoA:apo-[acyl-carrier-protein] pantetheinephosphotransferase, EC 2.7.8.-, 2.7.8.7
   CoA + apo-ACP <-> Adenosine 3-5-bisphosphate + ACP  (cytosol_0)
   Genes: Latilactobacillus_curvatus_ELA204033__testmultiplegenomes.RAST.CDS.1415

2. ATP:pantothenate 4'-phosphotransferase, EC 2.7.1.33
   ATP + PAN -> ADP + H+ + 4-phosphopantothenate  (cytosol_0)
   Genes: Latilactobacillus_curvatus_ELA204033__testmultiplegenomes.RAST.CDS.1855

3. 4 Phosphopantothenate L cysteine ligase, EC 6.3.2.5
   CTP + L-Cysteine + 4-phosphopantothenate -> PPi + CMP + 2 H+ + (R)-4'-Phosphopantothenoyl-L-cysteine  (cytosol_0)
   Genes: Latilactobacillus_curvatus_ELA204033__testmultiplegenomes.RAST.CDS.1497

4. N-[(R)-4'-Phosphopantothenoyl]-L-cysteine carboxy-lyase, EC 4.1.1.36
   H+ + (R)-4'-Phosphopantothenoyl-L-cysteine -> CO2 + Phosphopantetheine  (cytosol_0)
   Genes: Latilactobacillus_curvatus_ELA204033__testmultiplegenomes.RAST.CDS.1497

5. ATP:pantetheine-4'-phosphate adenylyltransferase, EC 2.7.7.3
   ATP + Phosphopantetheine -> PPi + Dephospho-CoA  (cytosol_0)
   Genes: Latilactobacillus_curvatus_ELA204033__testmultiplegenomes.RAST.CDS.852

6. ATP:dephospho-CoA 3'-phosphotransferase, EC 2.7.1.24
   ATP + Dephospho-CoA -> ADP + CoA + H+  (cytosol_0)
   Genes: Latilactobacillus_curvatus_ELA204033__testmultiplegenomes.RAST.CDS.134

7. 4 Phosphopantothenate L cysteine ligase, EC 6.3.2.5, 6.3.2.51
   ATP + L-Cysteine + 4-phosphopantothenate -> PPi + AMP + 2 H+ + (R)-4'-Phosphopantothenoyl-L-cysteine  (cytosol_0)
   Genes: Latilactobacillus_curvatus_ELA204033__testmultiplegenomes.RAST.CDS.1497

8. Pantoate NADP plus 2 oxidoreductase, EC 1.1.1.169
   NADP + Pantoate <-> NADPH + H+ + 2-Dehydropantoate  (cytosol_0)
   Genes: Latilactobacillus_curvatus_ELA204033__testmultiplegenomes.RAST.CDS.993

9. ATP:pantothenate 4'-phosphotransferase, EC 2.7.1.33, 2.7.1.34
   ATP + Pantetheine -> ADP + H+ + Phosphopantetheine  (cytosol_0)
   Genes: Latilactobacillus_curvatus_ELA204033__testmultiplegenomes.RAST.CDS.1855